One subsystem of S41_minglc_871_04-11-2021 (andreas-wagner-uzh/community-assembly-2022), a genome-scale metabolic model of an organism or community that the file does not name: 4 reactions.
The model file names no subsystems; reactions are grouped by the subsystem or pathway that their identifiers have in BiGG, VMH, KEGG or MetaCyc, so a group may be only a fragment of its pathway.

- Ornithine ⇌ D-Ornithine in the cytosol. L-Ornithine racemase, no gene assigned.
- D-Ornithine ⇌ 2,4-Diaminopentanoate in the cytosol. D-Ornithine 4,5-aminomutase, no gene assigned.
- H2O + NADP + 2,4-Diaminopentanoate ⇌ NADPH + NH3 + H+ + 2-Amino-4-oxopentanoate in the cytosol. D-threo-2,4-diaminopentanoate:NADP+ oxidoreductase(phosphorylating), no gene assigned.
- H2O + O2 + D-Ornithine → NH3 + H2O2 + 2-Oxo-5-aminovalerate in the cytosol. D-Ornithine:oxygen oxidoreductase (deaminating), no gene assigned.

Subsystem: D-Arginine and D-ornithine metabolism